modelSCE_PHO (edkerk/pcSecYeastSpecies): Transport (part 36 of 40)
Organism: Saccharomyces cerevisiae S288C
9745 reactions and 290 genes.
The model file names no subsystems; reactions are grouped by the subsystem or pathway that their identifiers have in BiGG, VMH, KEGG or MetaCyc, so a group may be only a fragment of its pathway.

8475. YKL154W Signal peptidase
   H2O [cytoplasm] + YKL154W_translocate_3 [cytoplasm] -> YKL154W [endoplasmic reticulum] + YKL154W_sp [endoplasmic reticulum]

8476. YKL154W_export sp to cytosol
   YKL154W_sp [endoplasmic reticulum] -> YKL154W_sp [cytoplasm]

8477. YKL154W_ERADM_sec_Sbh1p_Sss1p_Ssh1p_Cdc48p_Ubx2p_Ufd1p_Npl4p_complex
   8 Ubiquitin_for_Transfer [cytoplasm] + YKL154W_misf_G5 [endoplasmic reticulum] -> 8 Ubiquitin [cytoplasm] + YKL154W_misf_G6 [cytoplasm]

8478. YKL154W_COPII_common_ERGLA_Sec12p_Sar1p_Sec23p_Sec24p_Erv29p COPII formation
   YKL154W_COP_coated [endoplasmic reticulum] -> YKL154W_COP_coated [cytoplasm]

8479. YKL154W_COPII_common_ERGLA_Ypt1p_Uso1p_bug1p_Bet3p_Bet5p_Trs20p_Trs23p_Trs31p_Trs33p COPII fusion
   H2O [cytoplasm] + GTP [cytoplasm] + YKL154W_COP_coated [cytoplasm] -> H+ [cytoplasm] + phosphate [cytoplasm] + GDP [cytoplasm] + YKL154W [Golgi]

8480. YKL154W mature GLER COPI formation Arf1p Gea1p Gea2p Rer1p Erd2p Cop1p Sec26p Sec27p Sec21p Ret2p Sec28p Ret3p
   2 H2O [cytoplasm] + 2 GTP [cytoplasm] + YKL154W_mature [Golgi] -> 2 H+ [cytoplasm] + 2 phosphate [cytoplasm] + 2 GDP [cytoplasm] + YKL154W_mature_COPI_G1 [cytoplasm]

8481. YKL154W mature GLER COPI uncoating and fission Rer1p Ret2p Cop1p Sec27p Sec21p Bet1p
   YKL154W_mature_COPI_G1 [cytoplasm] -> YKL154W_mature [endoplasmic reticulum]

8482. YKL154W_mature_GLER3_final demand
   YKL154W_mature [endoplasmic reticulum] -> YKL154W_folding [endoplasmic reticulum membrane]

8483. YKR068C_Post_translation_PSTA_sec_BIP_NEFS_complex
   5 H2O [cytoplasm] + 5 ATP [cytoplasm] + YKR068C_translocate_3 [cytoplasm] -> 5 H+ [cytoplasm] + 5 phosphate [cytoplasm] + 5 ADP [cytoplasm] + YKR068C [endoplasmic reticulum]

8484. YKR068C_Survaliancecplx formation of misfoled protein_Yos9p_Hrd1p_Hrd3p
   8 Ubiquitin_for_Transfer [cytoplasm] + YKR068C_misf_G5 [endoplasmic reticulum] -> 8 Ubiquitin [cytoplasm] + YKR068C_misf_G6 [cytoplasm]

8485. YKR068C_COPII_common_ERGLA_Sec12p_Sar1p_Sec23p_Sec24p_Erv29p COPII formation
   YKR068C_COP_coated [endoplasmic reticulum] -> YKR068C_COP_coated [cytoplasm]

8486. YKR068C_COPII_common_ERGLA_Ypt1p_Uso1p_bug1p_Bet3p_Bet5p_Trs20p_Trs23p_Trs31p_Trs33p COPII fusion
   H2O [cytoplasm] + GTP [cytoplasm] + YKR068C_COP_coated [cytoplasm] -> H+ [cytoplasm] + phosphate [cytoplasm] + GDP [cytoplasm] + YKR068C [Golgi]

8487. YLR066W Signal peptidase
   H2O [cytoplasm] + YLR066W_translocate_3 [cytoplasm] -> YLR066W [endoplasmic reticulum] + YLR066W_sp [endoplasmic reticulum]

8488. YLR066W_export sp to cytosol
   YLR066W_sp [endoplasmic reticulum] -> YLR066W_sp [cytoplasm]

8489. YLR066W M9 ERADM sec Sbh1p Sss1p Ssh1p Cdc48p Ubx2p Ufd1p Npl4p complex
   8 Ubiquitin_for_Transfer [cytoplasm] + YLR066W_M9_misf_G5 [endoplasmic reticulum] -> 8 Ubiquitin [cytoplasm] + YLR066W_M9_misf_G6 [cytoplasm]

8490. YLR066W M9 ERAD sec Dsk2p Rad23p Png1p Uba1p complex
   YLR066W_M9_misf_G6 [cytoplasm] -> 4 N-acetyl-alpha-D-glucosamine 1-phosphate [cytoplasm] + 14 D-mannose [endoplasmic reticulum] + YLR066W_misfolding [cytoplasm]

8491. YLR066W_M8_COPII_common_ERGLA_Sec12p_Sar1p_Sec23p_Sec24p_Erv29p COPII formation
   YLR066W_M8_COP_coated [endoplasmic reticulum] -> YLR066W_M8_COP_coated [cytoplasm]

8492. YLR066W_M8_COPII_common_ERGLA_Ypt1p_Uso1p_bug1p_Bet3p_Bet5p_Trs20p_Trs23p_Trs31p_Trs33p COPII fusion
   H2O [cytoplasm] + GTP [cytoplasm] + YLR066W_M8_COP_coated [cytoplasm] -> H+ [cytoplasm] + phosphate [cytoplasm] + GDP [cytoplasm] + YLR066W_M8 [Golgi]

8493. YLR066W M8 GNG G4 mature GLER COPI formation Arf1p Gea1p Gea2p Rer1p Erd2p Cop1p Sec26p Sec27p Sec21p Ret2p Sec28p Ret3p
   2 H2O [cytoplasm] + 2 GTP [cytoplasm] + YLR066W_M8_GNG_G4_mature [Golgi] -> 2 H+ [cytoplasm] + 2 phosphate [cytoplasm] + 2 GDP [cytoplasm] + YLR066W_M8_GNG_G4_mature_COPI_G1 [cytoplasm]

8494. YLR066W M8 GNG G4 mature GLER COPI uncoating and fission Rer1p Ret2p Cop1p Sec27p Sec21p Bet1p
   YLR066W_M8_GNG_G4_mature_COPI_G1 [cytoplasm] -> YLR066W_mature [endoplasmic reticulum]

8495. YLR066W_M8_GNG_G4_mature_GLER3_final demand
   YLR066W_mature [endoplasmic reticulum] -> YLR066W_folding [endoplasmic reticulum membrane]

8496. YLR078C_Post_translation_PSTA_sec_BIP_NEFS_complex
   6 H2O [cytoplasm] + 6 ATP [cytoplasm] + YLR078C_translocate_3 [cytoplasm] -> 6 H+ [cytoplasm] + 6 phosphate [cytoplasm] + 6 ADP [cytoplasm] + YLR078C [endoplasmic reticulum]

8497. YLR078C_ERADM_sec_Sbh1p_Sss1p_Ssh1p_Cdc48p_Ubx2p_Ufd1p_Npl4p_complex
   8 Ubiquitin_for_Transfer [cytoplasm] + YLR078C_misf_G5 [endoplasmic reticulum] -> 8 Ubiquitin [cytoplasm] + YLR078C_misf_G6 [cytoplasm]

8498. YLR078C_COPII_common_ERGLA_Sec12p_Sar1p_Sec23p_Sec24p_Erv29p COPII formation
   YLR078C_COP_coated [endoplasmic reticulum] -> YLR078C_COP_coated [cytoplasm]

8499. YLR078C_COPII_common_ERGLA_Ypt1p_Uso1p_bug1p_Bet3p_Bet5p_Trs20p_Trs23p_Trs31p_Trs33p COPII fusion
   H2O [cytoplasm] + GTP [cytoplasm] + YLR078C_COP_coated [cytoplasm] -> H+ [cytoplasm] + phosphate [cytoplasm] + GDP [cytoplasm] + YLR078C [Golgi]

8500. YLR078C mature GLER COPI formation Arf1p Gea1p Gea2p Rer1p Erd2p Cop1p Sec26p Sec27p Sec21p Ret2p Sec28p Ret3p
   2 H2O [cytoplasm] + 2 GTP [cytoplasm] + YLR078C_mature [Golgi] -> 2 H+ [cytoplasm] + 2 phosphate [cytoplasm] + 2 GDP [cytoplasm] + YLR078C_mature_COPI_G1 [cytoplasm]

8501. YLR078C mature GLER COPI uncoating and fission Rer1p Ret2p Cop1p Sec27p Sec21p Bet1p
   YLR078C_mature_COPI_G1 [cytoplasm] -> YLR078C_mature [endoplasmic reticulum]

8502. YLR078C_mature_GLER3_final demand
   YLR078C_mature [endoplasmic reticulum] -> YLR078C_folding [endoplasmic reticulum membrane]

8503. YLR088W Signal peptidase
   H2O [cytoplasm] + YLR088W_translocate_3 [cytoplasm] -> YLR088W [endoplasmic reticulum] + YLR088W_sp [endoplasmic reticulum]

8504. YLR088W_export sp to cytosol
   YLR088W_sp [endoplasmic reticulum] -> YLR088W_sp [cytoplasm]

8505. YLR088W_GPI_removes the acyl chain from the inositol_Bst1p
   YLR088W_GPI_G1 [endoplasmic reticulum] -> palmitate [endoplasmic reticulum membrane] + YLR088W_GPI_G2 [endoplasmic reticulum]

8506. YLR088W GPI G6 M9 ERADM sec Sbh1p Sss1p Ssh1p Cdc48p Ubx2p Ufd1p Npl4p complex
   8 Ubiquitin_for_Transfer [cytoplasm] + YLR088W_GPI_G6_M9_misf_G5 [endoplasmic reticulum] -> 8 Ubiquitin [cytoplasm] + YLR088W_GPI_G6_M9_misf_G6 [cytoplasm]

8507. YLR088W GPI G6 M9 ERAD sec Dsk2p Rad23p Png1p Uba1p complex
   YLR088W_GPI_G6_M9_misf_G6 [cytoplasm] -> 2 N-acetyl-alpha-D-glucosamine 1-phosphate [cytoplasm] + 7 D-mannose [endoplasmic reticulum] + YLR088W_misfolding [cytoplasm]

8508. YLR088W_GPI_G6_M8_COPII_GPI_ERGLB_Sec13p_Sec31p_Sec16p_Sed4p_Sec5p_Sec17p COPII formation
   YLR088W_GPI_G6_M8_GPI_G1_COP [endoplasmic reticulum] -> YLR088W_GPI_G6_M8_GPI_G2_COP [cytoplasm]

8509. YLR088W_GPI_G6_M8_COPII_GPI_ERGLB_Ypt1p_Uso1p_bug1p_Bet3p_Bet5p_Trs20p_Trs23p_Trs31p_Trs33p COPII fusion
   H2O [cytoplasm] + GTP [cytoplasm] + YLR088W_GPI_G6_M8_GPI_G2_COP [cytoplasm] -> H+ [cytoplasm] + phosphate [cytoplasm] + GDP [cytoplasm] + YLR088W_GPI_G6_M8 [Golgi]

8510. YLR088W GPI G6 M8 GNG G4 mature GLER COPI formation Arf1p Gea1p Gea2p Rer1p Erd2p Cop1p Sec26p Sec27p Sec21p Ret2p Sec28p Ret3p
   2 H2O [cytoplasm] + 2 GTP [cytoplasm] + YLR088W_GPI_G6_M8_GNG_G4_mature [Golgi] -> 2 H+ [cytoplasm] + 2 phosphate [cytoplasm] + 2 GDP [cytoplasm] + YLR088W_GPI_G6_M8_GNG_G4_mature_COPI_G1 [cytoplasm]

8511. YLR088W GPI G6 M8 GNG G4 mature GLER COPI uncoating and fission Rer1p Ret2p Cop1p Sec27p Sec21p Bet1p
   YLR088W_GPI_G6_M8_GNG_G4_mature_COPI_G1 [cytoplasm] -> YLR088W_mature [endoplasmic reticulum]

8512. YLR088W_GPI_G6_M8_GNG_G4_mature_GLER3_final demand
   YLR088W_mature [endoplasmic reticulum] -> YLR088W_folding [endoplasmic reticulum membrane]

8513. YLR207W Signal peptidase
   H2O [cytoplasm] + YLR207W_translocate_3 [cytoplasm] -> YLR207W [endoplasmic reticulum] + YLR207W_sp [endoplasmic reticulum]

8514. YLR207W_export sp to cytosol
   YLR207W_sp [endoplasmic reticulum] -> YLR207W_sp [cytoplasm]

8515. YLR207W M9 ERADM sec Sbh1p Sss1p Ssh1p Cdc48p Ubx2p Ufd1p Npl4p complex
   8 Ubiquitin_for_Transfer [cytoplasm] + YLR207W_M9_misf_G5 [endoplasmic reticulum] -> 8 Ubiquitin [cytoplasm] + YLR207W_M9_misf_G6 [cytoplasm]

8516. YLR207W M9 ERAD sec Dsk2p Rad23p Png1p Uba1p complex
   YLR207W_M9_misf_G6 [cytoplasm] -> 10 N-acetyl-alpha-D-glucosamine 1-phosphate [cytoplasm] + 35 D-mannose [endoplasmic reticulum] + YLR207W_misfolding [cytoplasm]

8517. YLR207W_M8_COPII_common_ERGLA_Sec12p_Sar1p_Sec23p_Sec24p_Erv29p COPII formation
   YLR207W_M8_COP_coated [endoplasmic reticulum] -> YLR207W_M8_COP_coated [cytoplasm]

8518. YLR207W_M8_COPII_common_ERGLA_Ypt1p_Uso1p_bug1p_Bet3p_Bet5p_Trs20p_Trs23p_Trs31p_Trs33p COPII fusion
   H2O [cytoplasm] + GTP [cytoplasm] + YLR207W_M8_COP_coated [cytoplasm] -> H+ [cytoplasm] + phosphate [cytoplasm] + GDP [cytoplasm] + YLR207W_M8 [Golgi]

8519. YLR207W M8 GNG G4 mature GLER COPI formation Arf1p Gea1p Gea2p Rer1p Erd2p Cop1p Sec26p Sec27p Sec21p Ret2p Sec28p Ret3p
   2 H2O [cytoplasm] + 2 GTP [cytoplasm] + YLR207W_M8_GNG_G4_mature [Golgi] -> 2 H+ [cytoplasm] + 2 phosphate [cytoplasm] + 2 GDP [cytoplasm] + YLR207W_M8_GNG_G4_mature_COPI_G1 [cytoplasm]

8520. YLR207W M8 GNG G4 mature GLER COPI uncoating and fission Rer1p Ret2p Cop1p Sec27p Sec21p Bet1p
   YLR207W_M8_GNG_G4_mature_COPI_G1 [cytoplasm] -> YLR207W_mature [endoplasmic reticulum]

8521. YLR207W_M8_GNG_G4_mature_GLER3_final demand
   YLR207W_mature [endoplasmic reticulum] -> YLR207W_folding [endoplasmic reticulum membrane]

8522. YLR378C_Post_translation_PSTA_sec_BIP_NEFS_complex
   12 H2O [cytoplasm] + 12 ATP [cytoplasm] + YLR378C_translocate_3 [cytoplasm] -> 12 H+ [cytoplasm] + 12 phosphate [cytoplasm] + 12 ADP [cytoplasm] + YLR378C [endoplasmic reticulum]

8523. YLR378C_ERADM_sec_Sbh1p_Sss1p_Ssh1p_Cdc48p_Ubx2p_Ufd1p_Npl4p_complex
   8 Ubiquitin_for_Transfer [cytoplasm] + YLR378C_misf_G5 [endoplasmic reticulum] -> 8 Ubiquitin [cytoplasm] + YLR378C_misf_G6 [cytoplasm]

8524. YLR378C_COPII_common_ERGLA_Sec12p_Sar1p_Sec23p_Sec24p_Erv29p COPII formation
   YLR378C_COP_coated [endoplasmic reticulum] -> YLR378C_COP_coated [cytoplasm]

8525. YLR378C_COPII_common_ERGLA_Ypt1p_Uso1p_bug1p_Bet3p_Bet5p_Trs20p_Trs23p_Trs31p_Trs33p COPII fusion
   H2O [cytoplasm] + GTP [cytoplasm] + YLR378C_COP_coated [cytoplasm] -> H+ [cytoplasm] + phosphate [cytoplasm] + GDP [cytoplasm] + YLR378C [Golgi]

8526. YLR378C mature GLER COPI formation Arf1p Gea1p Gea2p Rer1p Erd2p Cop1p Sec26p Sec27p Sec21p Ret2p Sec28p Ret3p
   2 H2O [cytoplasm] + 2 GTP [cytoplasm] + YLR378C_mature [Golgi] -> 2 H+ [cytoplasm] + 2 phosphate [cytoplasm] + 2 GDP [cytoplasm] + YLR378C_mature_COPI_G1 [cytoplasm]

8527. YLR378C mature GLER COPI uncoating and fission Rer1p Ret2p Cop1p Sec27p Sec21p Bet1p
   YLR378C_mature_COPI_G1 [cytoplasm] -> YLR378C_mature [endoplasmic reticulum]

8528. YLR378C_mature_GLER3_final demand
   YLR378C_mature [endoplasmic reticulum] -> YLR378C_folding [endoplasmic reticulum membrane]

8529. YLR459W Signal peptidase
   H2O [cytoplasm] + YLR459W_translocate_3 [cytoplasm] -> YLR459W [endoplasmic reticulum] + YLR459W_sp [endoplasmic reticulum]

8530. YLR459W_export sp to cytosol
   YLR459W_sp [endoplasmic reticulum] -> YLR459W_sp [cytoplasm]

8531. YLR459W_GPI_removes the acyl chain from the inositol_Bst1p
   YLR459W_GPI_G1 [endoplasmic reticulum] -> palmitate [endoplasmic reticulum membrane] + YLR459W_GPI_G2 [endoplasmic reticulum]

8532. YLR459W GPI G6 ERADM sec Sbh1p Sss1p Ssh1p Cdc48p Ubx2p Ufd1p Npl4p complex
   8 Ubiquitin_for_Transfer [cytoplasm] + YLR459W_GPI_G6_misf_G5 [endoplasmic reticulum] -> 8 Ubiquitin [cytoplasm] + YLR459W_GPI_G6_misf_G6 [cytoplasm]

8533. YLR459W_GPI_G6_COPII_GPI_ERGLB_Sec13p_Sec31p_Sec16p_Sed4p_Sec5p_Sec17p COPII formation
   YLR459W_GPI_G6_GPI_G1_COP [endoplasmic reticulum] -> YLR459W_GPI_G6_GPI_G2_COP [cytoplasm]

8534. YLR459W_GPI_G6_COPII_GPI_ERGLB_Ypt1p_Uso1p_bug1p_Bet3p_Bet5p_Trs20p_Trs23p_Trs31p_Trs33p COPII fusion
   H2O [cytoplasm] + GTP [cytoplasm] + YLR459W_GPI_G6_GPI_G2_COP [cytoplasm] -> H+ [cytoplasm] + phosphate [cytoplasm] + GDP [cytoplasm] + YLR459W_GPI_G6 [Golgi]

8535. YLR459W GPI G6 mature GLER COPI formation Arf1p Gea1p Gea2p Rer1p Erd2p Cop1p Sec26p Sec27p Sec21p Ret2p Sec28p Ret3p
   2 H2O [cytoplasm] + 2 GTP [cytoplasm] + YLR459W_GPI_G6_mature [Golgi] -> 2 H+ [cytoplasm] + 2 phosphate [cytoplasm] + 2 GDP [cytoplasm] + YLR459W_GPI_G6_mature_COPI_G1 [cytoplasm]

8536. YLR459W GPI G6 mature GLER COPI uncoating and fission Rer1p Ret2p Cop1p Sec27p Sec21p Bet1p
   YLR459W_GPI_G6_mature_COPI_G1 [cytoplasm] -> YLR459W_mature [endoplasmic reticulum]

8537. YLR459W_GPI_G6_mature_GLER3_final demand
   YLR459W_mature [endoplasmic reticulum] -> YLR459W_folding [endoplasmic reticulum membrane]

8538. YML012W Signal peptidase
   H2O [cytoplasm] + YML012W_translocate_3 [cytoplasm] -> YML012W [endoplasmic reticulum] + YML012W_sp [endoplasmic reticulum]

8539. YML012W_export sp to cytosol
   YML012W_sp [endoplasmic reticulum] -> YML012W_sp [cytoplasm]

8540. YML012W_ERADM_sec_Sbh1p_Sss1p_Ssh1p_Cdc48p_Ubx2p_Ufd1p_Npl4p_complex
   8 Ubiquitin_for_Transfer [cytoplasm] + YML012W_misf_G5 [endoplasmic reticulum] -> 8 Ubiquitin [cytoplasm] + YML012W_misf_G6 [cytoplasm]

8541. YML012W_COPII_common_ERGLA_Sec12p_Sar1p_Sec23p_Sec24p_Erv29p COPII formation
   YML012W_COP_coated [endoplasmic reticulum] -> YML012W_COP_coated [cytoplasm]

8542. YML012W_COPII_common_ERGLA_Ypt1p_Uso1p_bug1p_Bet3p_Bet5p_Trs20p_Trs23p_Trs31p_Trs33p COPII fusion
   H2O [cytoplasm] + GTP [cytoplasm] + YML012W_COP_coated [cytoplasm] -> H+ [cytoplasm] + phosphate [cytoplasm] + GDP [cytoplasm] + YML012W [Golgi]

8543. YML012W mature GLER COPI formation Arf1p Gea1p Gea2p Rer1p Erd2p Cop1p Sec26p Sec27p Sec21p Ret2p Sec28p Ret3p
   2 H2O [cytoplasm] + 2 GTP [cytoplasm] + YML012W_mature [Golgi] -> 2 H+ [cytoplasm] + 2 phosphate [cytoplasm] + 2 GDP [cytoplasm] + YML012W_mature_COPI_G1 [cytoplasm]

8544. YML012W mature GLER COPI uncoating and fission Rer1p Ret2p Cop1p Sec27p Sec21p Bet1p
   YML012W_mature_COPI_G1 [cytoplasm] -> YML012W_mature [endoplasmic reticulum]

8545. YML012W_mature_GLER3_final demand
   YML012W_mature [endoplasmic reticulum] -> YML012W_folding [endoplasmic reticulum membrane]

8546. YML013W_Post_translation_PSTA_sec_BIP_NEFS_complex
   15 H2O [cytoplasm] + 15 ATP [cytoplasm] + YML013W_translocate_3 [cytoplasm] -> 15 H+ [cytoplasm] + 15 phosphate [cytoplasm] + 15 ADP [cytoplasm] + YML013W [endoplasmic reticulum]

8547. YML013W_ERADM_sec_Sbh1p_Sss1p_Ssh1p_Cdc48p_Ubx2p_Ufd1p_Npl4p_complex
   8 Ubiquitin_for_Transfer [cytoplasm] + YML013W_misf_G5 [endoplasmic reticulum] -> 8 Ubiquitin [cytoplasm] + YML013W_misf_G6 [cytoplasm]

8548. YML013W_COPII_common_ERGLA_Sec12p_Sar1p_Sec23p_Sec24p_Erv29p COPII formation
   YML013W_COP_coated [endoplasmic reticulum] -> YML013W_COP_coated [cytoplasm]

8549. YML013W_COPII_common_ERGLA_Ypt1p_Uso1p_bug1p_Bet3p_Bet5p_Trs20p_Trs23p_Trs31p_Trs33p COPII fusion
   H2O [cytoplasm] + GTP [cytoplasm] + YML013W_COP_coated [cytoplasm] -> H+ [cytoplasm] + phosphate [cytoplasm] + GDP [cytoplasm] + YML013W [Golgi]

8550. YML013W mature GLER COPI formation Arf1p Gea1p Gea2p Rer1p Erd2p Cop1p Sec26p Sec27p Sec21p Ret2p Sec28p Ret3p
   2 H2O [cytoplasm] + 2 GTP [cytoplasm] + YML013W_mature [Golgi] -> 2 H+ [cytoplasm] + 2 phosphate [cytoplasm] + 2 GDP [cytoplasm] + YML013W_mature_COPI_G1 [cytoplasm]

8551. YML013W mature GLER COPI uncoating and fission Rer1p Ret2p Cop1p Sec27p Sec21p Bet1p
   YML013W_mature_COPI_G1 [cytoplasm] -> YML013W_mature [endoplasmic reticulum]

8552. YML013W_mature_GLER3_final demand
   YML013W_mature [endoplasmic reticulum] -> YML013W_folding [endoplasmic reticulum membrane]

8553. YML019W Signal peptidase
   H2O [cytoplasm] + YML019W_translocate_3 [cytoplasm] -> YML019W [endoplasmic reticulum] + YML019W_sp [endoplasmic reticulum]

8554. YML019W_export sp to cytosol
   YML019W_sp [endoplasmic reticulum] -> YML019W_sp [cytoplasm]

8555. YML019W DSB ERADM sec Sbh1p Sss1p Ssh1p Cdc48p Ubx2p Ufd1p Npl4p complex
   8 Ubiquitin_for_Transfer [cytoplasm] + YML019W_DSB_misf_G5 [endoplasmic reticulum] -> 8 Ubiquitin [cytoplasm] + YML019W_DSB_misf_G6 [cytoplasm]

8556. YML019W_DSB_COPII_common_ERGLA_Sec12p_Sar1p_Sec23p_Sec24p_Erv29p COPII formation
   YML019W_DSB_COP_coated [endoplasmic reticulum] -> YML019W_DSB_COP_coated [cytoplasm]

8557. YML019W_DSB_COPII_common_ERGLA_Ypt1p_Uso1p_bug1p_Bet3p_Bet5p_Trs20p_Trs23p_Trs31p_Trs33p COPII fusion
   H2O [cytoplasm] + GTP [cytoplasm] + YML019W_DSB_COP_coated [cytoplasm] -> H+ [cytoplasm] + phosphate [cytoplasm] + GDP [cytoplasm] + YML019W_DSB [Golgi]

8558. YML019W DSB mature GLER COPI formation Arf1p Gea1p Gea2p Rer1p Erd2p Cop1p Sec26p Sec27p Sec21p Ret2p Sec28p Ret3p
   2 H2O [cytoplasm] + 2 GTP [cytoplasm] + YML019W_DSB_mature [Golgi] -> 2 H+ [cytoplasm] + 2 phosphate [cytoplasm] + 2 GDP [cytoplasm] + YML019W_DSB_mature_COPI_G1 [cytoplasm]

8559. YML019W DSB mature GLER COPI uncoating and fission Rer1p Ret2p Cop1p Sec27p Sec21p Bet1p
   YML019W_DSB_mature_COPI_G1 [cytoplasm] -> YML019W_mature [endoplasmic reticulum]

8560. YML019W_DSB_mature_GLER3_final demand
   YML019W_mature [endoplasmic reticulum] -> YML019W_folding [endoplasmic reticulum membrane]

8561. YML029W_Post_translation_PSTA_sec_BIP_NEFS_complex
   21 H2O [cytoplasm] + 21 ATP [cytoplasm] + YML029W_translocate_3 [cytoplasm] -> 21 H+ [cytoplasm] + 21 phosphate [cytoplasm] + 21 ADP [cytoplasm] + YML029W [endoplasmic reticulum]

8562. YML029W_ERADM_sec_Sbh1p_Sss1p_Ssh1p_Cdc48p_Ubx2p_Ufd1p_Npl4p_complex
   8 Ubiquitin_for_Transfer [cytoplasm] + YML029W_misf_G5 [endoplasmic reticulum] -> 8 Ubiquitin [cytoplasm] + YML029W_misf_G6 [cytoplasm]

8563. YML029W_COPII_common_ERGLA_Sec12p_Sar1p_Sec23p_Sec24p_Erv29p COPII formation
   YML029W_COP_coated [endoplasmic reticulum] -> YML029W_COP_coated [cytoplasm]

8564. YML029W_COPII_common_ERGLA_Ypt1p_Uso1p_bug1p_Bet3p_Bet5p_Trs20p_Trs23p_Trs31p_Trs33p COPII fusion
   H2O [cytoplasm] + GTP [cytoplasm] + YML029W_COP_coated [cytoplasm] -> H+ [cytoplasm] + phosphate [cytoplasm] + GDP [cytoplasm] + YML029W [Golgi]

8565. YML029W mature GLER COPI formation Arf1p Gea1p Gea2p Rer1p Erd2p Cop1p Sec26p Sec27p Sec21p Ret2p Sec28p Ret3p
   2 H2O [cytoplasm] + 2 GTP [cytoplasm] + YML029W_mature [Golgi] -> 2 H+ [cytoplasm] + 2 phosphate [cytoplasm] + 2 GDP [cytoplasm] + YML029W_mature_COPI_G1 [cytoplasm]

8566. YML029W mature GLER COPI uncoating and fission Rer1p Ret2p Cop1p Sec27p Sec21p Bet1p
   YML029W_mature_COPI_G1 [cytoplasm] -> YML029W_mature [endoplasmic reticulum]

8567. YML029W_mature_GLER3_final demand
   YML029W_mature [endoplasmic reticulum] -> YML029W_folding [endoplasmic reticulum membrane]

8568. YML055W Signal peptidase
   H2O [cytoplasm] + YML055W_translocate_3 [cytoplasm] -> YML055W [endoplasmic reticulum] + YML055W_sp [endoplasmic reticulum]

8569. YML055W_export sp to cytosol
   YML055W_sp [endoplasmic reticulum] -> YML055W_sp [cytoplasm]

8570. YML055W_ERADM_sec_Sbh1p_Sss1p_Ssh1p_Cdc48p_Ubx2p_Ufd1p_Npl4p_complex
   8 Ubiquitin_for_Transfer [cytoplasm] + YML055W_misf_G5 [endoplasmic reticulum] -> 8 Ubiquitin [cytoplasm] + YML055W_misf_G6 [cytoplasm]

8571. YML055W_COPII_common_ERGLA_Sec12p_Sar1p_Sec23p_Sec24p_Erv29p COPII formation
   YML055W_COP_coated [endoplasmic reticulum] -> YML055W_COP_coated [cytoplasm]

8572. YML055W_COPII_common_ERGLA_Ypt1p_Uso1p_bug1p_Bet3p_Bet5p_Trs20p_Trs23p_Trs31p_Trs33p COPII fusion
   H2O [cytoplasm] + GTP [cytoplasm] + YML055W_COP_coated [cytoplasm] -> H+ [cytoplasm] + phosphate [cytoplasm] + GDP [cytoplasm] + YML055W [Golgi]

8573. YML055W mature GLER COPI formation Arf1p Gea1p Gea2p Rer1p Erd2p Cop1p Sec26p Sec27p Sec21p Ret2p Sec28p Ret3p
   2 H2O [cytoplasm] + 2 GTP [cytoplasm] + YML055W_mature [Golgi] -> 2 H+ [cytoplasm] + 2 phosphate [cytoplasm] + 2 GDP [cytoplasm] + YML055W_mature_COPI_G1 [cytoplasm]

8574. YML055W mature GLER COPI uncoating and fission Rer1p Ret2p Cop1p Sec27p Sec21p Bet1p
   YML055W_mature_COPI_G1 [cytoplasm] -> YML055W_mature [endoplasmic reticulum]

8575. YML055W_mature_GLER3_final demand
   YML055W_mature [endoplasmic reticulum] -> YML055W_folding [endoplasmic reticulum membrane]

8576. YML077W_Post_translation_PSTA_sec_BIP_NEFS_complex
   4 H2O [cytoplasm] + 4 ATP [cytoplasm] + YML077W_translocate_3 [cytoplasm] -> 4 H+ [cytoplasm] + 4 phosphate [cytoplasm] + 4 ADP [cytoplasm] + YML077W [endoplasmic reticulum]

8577. YML077W_Survaliancecplx formation of misfoled protein_Yos9p_Hrd1p_Hrd3p
   8 Ubiquitin_for_Transfer [cytoplasm] + YML077W_misf_G5 [endoplasmic reticulum] -> 8 Ubiquitin [cytoplasm] + YML077W_misf_G6 [cytoplasm]

8578. YML077W_COPII_common_ERGLA_Sec12p_Sar1p_Sec23p_Sec24p_Erv29p COPII formation
   YML077W_COP_coated [endoplasmic reticulum] -> YML077W_COP_coated [cytoplasm]

8579. YML077W_COPII_common_ERGLA_Ypt1p_Uso1p_bug1p_Bet3p_Bet5p_Trs20p_Trs23p_Trs31p_Trs33p COPII fusion
   H2O [cytoplasm] + GTP [cytoplasm] + YML077W_COP_coated [cytoplasm] -> H+ [cytoplasm] + phosphate [cytoplasm] + GDP [cytoplasm] + YML077W [Golgi]

8580. YML115C Signal peptidase
   H2O [cytoplasm] + YML115C_translocate_3 [cytoplasm] -> YML115C [endoplasmic reticulum] + YML115C_sp [endoplasmic reticulum]

8581. YML115C_export sp to cytosol
   YML115C_sp [endoplasmic reticulum] -> YML115C_sp [cytoplasm]

8582. YML115C M9 ERADM sec Sbh1p Sss1p Ssh1p Cdc48p Ubx2p Ufd1p Npl4p complex
   8 Ubiquitin_for_Transfer [cytoplasm] + YML115C_M9_misf_G5 [endoplasmic reticulum] -> 8 Ubiquitin [cytoplasm] + YML115C_M9_misf_G6 [cytoplasm]

8583. YML115C M9 ERAD sec Dsk2p Rad23p Png1p Uba1p complex
   YML115C_M9_misf_G6 [cytoplasm] -> 4 N-acetyl-alpha-D-glucosamine 1-phosphate [cytoplasm] + 14 D-mannose [endoplasmic reticulum] + YML115C_misfolding [cytoplasm]

8584. YML115C_M8_COPII_common_ERGLA_Sec12p_Sar1p_Sec23p_Sec24p_Erv29p COPII formation
   YML115C_M8_COP_coated [endoplasmic reticulum] -> YML115C_M8_COP_coated [cytoplasm]

8585. YML115C_M8_COPII_common_ERGLA_Ypt1p_Uso1p_bug1p_Bet3p_Bet5p_Trs20p_Trs23p_Trs31p_Trs33p COPII fusion
   H2O [cytoplasm] + GTP [cytoplasm] + YML115C_M8_COP_coated [cytoplasm] -> H+ [cytoplasm] + phosphate [cytoplasm] + GDP [cytoplasm] + YML115C_M8 [Golgi]

8586. YML115C M8 GNG G4 mature GLER COPI formation Arf1p Gea1p Gea2p Rer1p Erd2p Cop1p Sec26p Sec27p Sec21p Ret2p Sec28p Ret3p
   2 H2O [cytoplasm] + 2 GTP [cytoplasm] + YML115C_M8_GNG_G4_mature [Golgi] -> 2 H+ [cytoplasm] + 2 phosphate [cytoplasm] + 2 GDP [cytoplasm] + YML115C_M8_GNG_G4_mature_COPI_G1 [cytoplasm]

8587. YML115C M8 GNG G4 mature GLER COPI uncoating and fission Rer1p Ret2p Cop1p Sec27p Sec21p Bet1p
   YML115C_M8_GNG_G4_mature_COPI_G1 [cytoplasm] -> YML115C_mature [endoplasmic reticulum]

8588. YML115C_M8_GNG_G4_mature_GLER3_final demand
   YML115C_mature [endoplasmic reticulum] -> YML115C_folding [endoplasmic reticulum membrane]

8589. sec_MPOLI_complex_formation
   YPL050C_folding [endoplasmic reticulum membrane] + YML115C_folding [endoplasmic reticulum membrane] -> sec_MPOLI_complex [Golgi membrane]

8590. YMR022W_Post_translation_PSTA_sec_BIP_NEFS_complex
   4 H2O [cytoplasm] + 4 ATP [cytoplasm] + YMR022W_translocate_3 [cytoplasm] -> 4 H+ [cytoplasm] + 4 phosphate [cytoplasm] + 4 ADP [cytoplasm] + YMR022W [endoplasmic reticulum]

8591. YMR022W_Survaliancecplx formation of misfoled protein_Yos9p_Hrd1p_Hrd3p
   8 Ubiquitin_for_Transfer [cytoplasm] + YMR022W_misf_G5 [endoplasmic reticulum] -> 8 Ubiquitin [cytoplasm] + YMR022W_misf_G6 [cytoplasm]

8592. YMR022W_COPII_common_ERGLA_Sec12p_Sar1p_Sec23p_Sec24p_Erv29p COPII formation
   YMR022W_COP_coated [endoplasmic reticulum] -> YMR022W_COP_coated [cytoplasm]

8593. YMR022W_COPII_common_ERGLA_Ypt1p_Uso1p_bug1p_Bet3p_Bet5p_Trs20p_Trs23p_Trs31p_Trs33p COPII fusion
   H2O [cytoplasm] + GTP [cytoplasm] + YMR022W_COP_coated [cytoplasm] -> H+ [cytoplasm] + phosphate [cytoplasm] + GDP [cytoplasm] + YMR022W [Golgi]

8594. YMR022W mature GLER COPI formation Arf1p Gea1p Gea2p Rer1p Erd2p Cop1p Sec26p Sec27p Sec21p Ret2p Sec28p Ret3p
   2 H2O [cytoplasm] + 2 GTP [cytoplasm] + YMR022W_mature [Golgi] -> 2 H+ [cytoplasm] + 2 phosphate [cytoplasm] + 2 GDP [cytoplasm] + YMR022W_mature_COPI_G1 [cytoplasm]

8595. YMR022W mature GLER COPI uncoating and fission Rer1p Ret2p Cop1p Sec27p Sec21p Bet1p
   YMR022W_mature_COPI_G1 [cytoplasm] -> YMR022W_mature [endoplasmic reticulum]

8596. YMR022W_mature_GLER3_final demand
   YMR022W_mature [endoplasmic reticulum] -> YMR022W_folding [endoplasmic reticulum membrane]

8597. YMR149W Signal peptidase
   H2O [cytoplasm] + YMR149W_translocate_3 [cytoplasm] -> YMR149W [endoplasmic reticulum] + YMR149W_sp [endoplasmic reticulum]

8598. YMR149W_export sp to cytosol
   YMR149W_sp [endoplasmic reticulum] -> YMR149W_sp [cytoplasm]

8599. YMR149W_ERADM_sec_Sbh1p_Sss1p_Ssh1p_Cdc48p_Ubx2p_Ufd1p_Npl4p_complex
   8 Ubiquitin_for_Transfer [cytoplasm] + YMR149W_misf_G5 [endoplasmic reticulum] -> 8 Ubiquitin [cytoplasm] + YMR149W_misf_G6 [cytoplasm]

8600. YMR149W_COPII_common_ERGLA_Sec12p_Sar1p_Sec23p_Sec24p_Erv29p COPII formation
   YMR149W_COP_coated [endoplasmic reticulum] -> YMR149W_COP_coated [cytoplasm]

8601. YMR149W_COPII_common_ERGLA_Ypt1p_Uso1p_bug1p_Bet3p_Bet5p_Trs20p_Trs23p_Trs31p_Trs33p COPII fusion
   H2O [cytoplasm] + GTP [cytoplasm] + YMR149W_COP_coated [cytoplasm] -> H+ [cytoplasm] + phosphate [cytoplasm] + GDP [cytoplasm] + YMR149W [Golgi]

8602. YMR149W mature GLER COPI formation Arf1p Gea1p Gea2p Rer1p Erd2p Cop1p Sec26p Sec27p Sec21p Ret2p Sec28p Ret3p
   2 H2O [cytoplasm] + 2 GTP [cytoplasm] + YMR149W_mature [Golgi] -> 2 H+ [cytoplasm] + 2 phosphate [cytoplasm] + 2 GDP [cytoplasm] + YMR149W_mature_COPI_G1 [cytoplasm]

8603. YMR149W mature GLER COPI uncoating and fission Rer1p Ret2p Cop1p Sec27p Sec21p Bet1p
   YMR149W_mature_COPI_G1 [cytoplasm] -> YMR149W_mature [endoplasmic reticulum]

8604. YMR149W_mature_GLER3_final demand
   YMR149W_mature [endoplasmic reticulum] -> YMR149W_folding [endoplasmic reticulum membrane]

8605. YMR264W Signal peptidase
   H2O [cytoplasm] + YMR264W_translocate_3 [cytoplasm] -> YMR264W [endoplasmic reticulum] + YMR264W_sp [endoplasmic reticulum]

8606. YMR264W_export sp to cytosol
   YMR264W_sp [endoplasmic reticulum] -> YMR264W_sp [cytoplasm]

8607. YMR264W_ERADM_sec_Sbh1p_Sss1p_Ssh1p_Cdc48p_Ubx2p_Ufd1p_Npl4p_complex
   8 Ubiquitin_for_Transfer [cytoplasm] + YMR264W_misf_G5 [endoplasmic reticulum] -> 8 Ubiquitin [cytoplasm] + YMR264W_misf_G6 [cytoplasm]

8608. YMR264W_COPII_common_ERGLA_Sec12p_Sar1p_Sec23p_Sec24p_Erv29p COPII formation
   YMR264W_COP_coated [endoplasmic reticulum] -> YMR264W_COP_coated [cytoplasm]

8609. YMR264W_COPII_common_ERGLA_Ypt1p_Uso1p_bug1p_Bet3p_Bet5p_Trs20p_Trs23p_Trs31p_Trs33p COPII fusion
   H2O [cytoplasm] + GTP [cytoplasm] + YMR264W_COP_coated [cytoplasm] -> H+ [cytoplasm] + phosphate [cytoplasm] + GDP [cytoplasm] + YMR264W [Golgi]

8610. YMR264W mature GLER COPI formation Arf1p Gea1p Gea2p Rer1p Erd2p Cop1p Sec26p Sec27p Sec21p Ret2p Sec28p Ret3p
   2 H2O [cytoplasm] + 2 GTP [cytoplasm] + YMR264W_mature [Golgi] -> 2 H+ [cytoplasm] + 2 phosphate [cytoplasm] + 2 GDP [cytoplasm] + YMR264W_mature_COPI_G1 [cytoplasm]

8611. YMR264W mature GLER COPI uncoating and fission Rer1p Ret2p Cop1p Sec27p Sec21p Bet1p
   YMR264W_mature_COPI_G1 [cytoplasm] -> YMR264W_mature [endoplasmic reticulum]

8612. YMR264W_mature_GLER3_final demand
   YMR264W_mature [endoplasmic reticulum] -> YMR264W_folding [endoplasmic reticulum membrane]

8613. Importing YMR276W into n
   YMR276W_peptide [cytoplasm] -> YMR276W_peptide [nucleus]

8614. export YMR276W subunit from n
   YMR276W_subunit [nucleus] -> YMR276W_subunit [cytoplasm]

8615. YNL287W_Post_translation_PSTA_sec_BIP_NEFS_complex
   23 H2O [cytoplasm] + 23 ATP [cytoplasm] + YNL287W_translocate_3 [cytoplasm] -> 23 H+ [cytoplasm] + 23 phosphate [cytoplasm] + 23 ADP [cytoplasm] + YNL287W [endoplasmic reticulum]

8616. YNL287W_Survaliancecplx formation of misfoled protein_Yos9p_Hrd1p_Hrd3p
   8 Ubiquitin_for_Transfer [cytoplasm] + YNL287W_misf_G5 [endoplasmic reticulum] -> 8 Ubiquitin [cytoplasm] + YNL287W_misf_G6 [cytoplasm]

8617. YNL287W_COPII_common_ERGLA_Sec12p_Sar1p_Sec23p_Sec24p_Erv29p COPII formation
   YNL287W_COP_coated [endoplasmic reticulum] -> YNL287W_COP_coated [cytoplasm]

8618. YNL287W_COPII_common_ERGLA_Ypt1p_Uso1p_bug1p_Bet3p_Bet5p_Trs20p_Trs23p_Trs31p_Trs33p COPII fusion
   H2O [cytoplasm] + GTP [cytoplasm] + YNL287W_COP_coated [cytoplasm] -> H+ [cytoplasm] + phosphate [cytoplasm] + GDP [cytoplasm] + YNL287W [Golgi]

8619. YNL287W mature transportFromGolgiToOthercompartment
   YNL287W_mature [Golgi] -> YNL287W_folding [Golgi membrane]

8620. YNR006W_Post_translation_PSTA_sec_BIP_NEFS_complex
   16 H2O [cytoplasm] + 16 ATP [cytoplasm] + YNR006W_translocate_3 [cytoplasm] -> 16 H+ [cytoplasm] + 16 phosphate [cytoplasm] + 16 ADP [cytoplasm] + YNR006W [endoplasmic reticulum]

8621. YNR006W_Survaliancecplx formation of misfoled protein_Yos9p_Hrd1p_Hrd3p
   8 Ubiquitin_for_Transfer [cytoplasm] + YNR006W_misf_G5 [endoplasmic reticulum] -> 8 Ubiquitin [cytoplasm] + YNR006W_misf_G6 [cytoplasm]

8622. YNR006W_COPII_common_ERGLA_Sec12p_Sar1p_Sec23p_Sec24p_Erv29p COPII formation
   YNR006W_COP_coated [endoplasmic reticulum] -> YNR006W_COP_coated [cytoplasm]

8623. YNR006W_COPII_common_ERGLA_Ypt1p_Uso1p_bug1p_Bet3p_Bet5p_Trs20p_Trs23p_Trs31p_Trs33p COPII fusion
   H2O [cytoplasm] + GTP [cytoplasm] + YNR006W_COP_coated [cytoplasm] -> H+ [cytoplasm] + phosphate [cytoplasm] + GDP [cytoplasm] + YNR006W [Golgi]

8624. YNR006W mature GLER COPI formation Arf1p Gea1p Gea2p Rer1p Erd2p Cop1p Sec26p Sec27p Sec21p Ret2p Sec28p Ret3p
   2 H2O [cytoplasm] + 2 GTP [cytoplasm] + YNR006W_mature [Golgi] -> 2 H+ [cytoplasm] + 2 phosphate [cytoplasm] + 2 GDP [cytoplasm] + YNR006W_mature_COPI_G1 [cytoplasm]

8625. YNR006W mature GLER COPI uncoating and fission Rer1p Ret2p Cop1p Sec27p Sec21p Bet1p
   YNR006W_mature_COPI_G1 [cytoplasm] -> YNR006W_mature [endoplasmic reticulum]

8626. YNR006W_mature_GLER3_final demand
   YNR006W_mature [endoplasmic reticulum] -> YNR006W_folding [endoplasmic reticulum membrane]

8627. sec_Vps4p_Vps27p_Apl6p_Aps3p_Apm3p_Apl5p_Vam3p_complex_formation
   YOR106W_folding [vacuolar membrane] + YGR261C_folding [cytoplasm] + YJL024C_folding [cytoplasm] + YBR288C_folding [cytoplasm] + YPL195W_folding [cytoplasm] + YPR173C_folding [endoplasmic reticulum membrane] + YNR006W_folding [endoplasmic reticulum membrane] -> sec_Vps4p_Vps27p_Apl6p_Aps3p_Apm3p_Apl5p_Vam3p_complex [cytoplasm]

8628. YNR026C Signal peptidase
   H2O [cytoplasm] + YNR026C_translocate_3 [cytoplasm] -> YNR026C [endoplasmic reticulum] + YNR026C_sp [endoplasmic reticulum]

8629. YNR026C_export sp to cytosol
   YNR026C_sp [endoplasmic reticulum] -> YNR026C_sp [cytoplasm]

8630. YNR026C M9 ERADM sec Sbh1p Sss1p Ssh1p Cdc48p Ubx2p Ufd1p Npl4p complex
   8 Ubiquitin_for_Transfer [cytoplasm] + YNR026C_M9_misf_G5 [endoplasmic reticulum] -> 8 Ubiquitin [cytoplasm] + YNR026C_M9_misf_G6 [cytoplasm]

8631. YNR026C M9 ERAD sec Dsk2p Rad23p Png1p Uba1p complex
   YNR026C_M9_misf_G6 [cytoplasm] -> 4 N-acetyl-alpha-D-glucosamine 1-phosphate [cytoplasm] + 14 D-mannose [endoplasmic reticulum] + YNR026C_misfolding [cytoplasm]

8632. YNR026C_M8_COPII_common_ERGLA_Sec12p_Sar1p_Sec23p_Sec24p_Erv29p COPII formation
   YNR026C_M8_COP_coated [endoplasmic reticulum] -> YNR026C_M8_COP_coated [cytoplasm]

8633. YNR026C_M8_COPII_common_ERGLA_Ypt1p_Uso1p_bug1p_Bet3p_Bet5p_Trs20p_Trs23p_Trs31p_Trs33p COPII fusion
   H2O [cytoplasm] + GTP [cytoplasm] + YNR026C_M8_COP_coated [cytoplasm] -> H+ [cytoplasm] + phosphate [cytoplasm] + GDP [cytoplasm] + YNR026C_M8 [Golgi]

8634. YNR026C M8 GNG G4 mature GLER COPI formation Arf1p Gea1p Gea2p Rer1p Erd2p Cop1p Sec26p Sec27p Sec21p Ret2p Sec28p Ret3p
   2 H2O [cytoplasm] + 2 GTP [cytoplasm] + YNR026C_M8_GNG_G4_mature [Golgi] -> 2 H+ [cytoplasm] + 2 phosphate [cytoplasm] + 2 GDP [cytoplasm] + YNR026C_M8_GNG_G4_mature_COPI_G1 [cytoplasm]

8635. YNR026C M8 GNG G4 mature GLER COPI uncoating and fission Rer1p Ret2p Cop1p Sec27p Sec21p Bet1p
   YNR026C_M8_GNG_G4_mature_COPI_G1 [cytoplasm] -> YNR026C_mature [endoplasmic reticulum]

8636. YNR026C_M8_GNG_G4_mature_GLER3_final demand
   YNR026C_mature [endoplasmic reticulum] -> YNR026C_folding [endoplasmic reticulum membrane]

8637. YOL013C Signal peptidase
   H2O [cytoplasm] + YOL013C_translocate_3 [cytoplasm] -> YOL013C [endoplasmic reticulum] + YOL013C_sp [endoplasmic reticulum]

8638. YOL013C_export sp to cytosol
   YOL013C_sp [endoplasmic reticulum] -> YOL013C_sp [cytoplasm]

8639. YOL013C_ERADM_sec_Sbh1p_Sss1p_Ssh1p_Cdc48p_Ubx2p_Ufd1p_Npl4p_complex
   8 Ubiquitin_for_Transfer [cytoplasm] + YOL013C_misf_G5 [endoplasmic reticulum] -> 8 Ubiquitin [cytoplasm] + YOL013C_misf_G6 [cytoplasm]

8640. YOL013C_COPII_common_ERGLA_Sec12p_Sar1p_Sec23p_Sec24p_Erv29p COPII formation
   YOL013C_COP_coated [endoplasmic reticulum] -> YOL013C_COP_coated [cytoplasm]

8641. YOL013C_COPII_common_ERGLA_Ypt1p_Uso1p_bug1p_Bet3p_Bet5p_Trs20p_Trs23p_Trs31p_Trs33p COPII fusion
   H2O [cytoplasm] + GTP [cytoplasm] + YOL013C_COP_coated [cytoplasm] -> H+ [cytoplasm] + phosphate [cytoplasm] + GDP [cytoplasm] + YOL013C [Golgi]

8642. YOL013C mature GLER COPI formation Arf1p Gea1p Gea2p Rer1p Erd2p Cop1p Sec26p Sec27p Sec21p Ret2p Sec28p Ret3p
   2 H2O [cytoplasm] + 2 GTP [cytoplasm] + YOL013C_mature [Golgi] -> 2 H+ [cytoplasm] + 2 phosphate [cytoplasm] + 2 GDP [cytoplasm] + YOL013C_mature_COPI_G1 [cytoplasm]

8643. YOL013C mature GLER COPI uncoating and fission Rer1p Ret2p Cop1p Sec27p Sec21p Bet1p
   YOL013C_mature_COPI_G1 [cytoplasm] -> YOL013C_mature [endoplasmic reticulum]

8644. YOL013C_mature_GLER3_final demand
   YOL013C_mature [endoplasmic reticulum] -> YOL013C_folding [endoplasmic reticulum membrane]

8645. YOL031C Signal peptidase
   H2O [cytoplasm] + YOL031C_translocate_3 [cytoplasm] -> YOL031C [endoplasmic reticulum] + YOL031C_sp [endoplasmic reticulum]

8646. YOL031C_export sp to cytosol
   YOL031C_sp [endoplasmic reticulum] -> YOL031C_sp [cytoplasm]

8647. YOL031C_M9_Survaliancecplx formation of misfoled protein_Yos9p_Hrd1p_Hrd3p
   8 Ubiquitin_for_Transfer [cytoplasm] + YOL031C_M9_misf_G5 [endoplasmic reticulum] -> 8 Ubiquitin [cytoplasm] + YOL031C_M9_misf_G6 [cytoplasm]

8648. YOL031C M9 ERAD sec Dsk2p Rad23p Png1p Uba1p complex
   YOL031C_M9_misf_G6 [cytoplasm] -> 12 N-acetyl-alpha-D-glucosamine 1-phosphate [cytoplasm] + 42 D-mannose [endoplasmic reticulum] + YOL031C_misfolding [cytoplasm]

8649. YOL031C_M8_COPII_common_ERGLA_Sec12p_Sar1p_Sec23p_Sec24p_Erv29p COPII formation
   YOL031C_M8_COP_coated [endoplasmic reticulum] -> YOL031C_M8_COP_coated [cytoplasm]

8650. YOL031C_M8_COPII_common_ERGLA_Ypt1p_Uso1p_bug1p_Bet3p_Bet5p_Trs20p_Trs23p_Trs31p_Trs33p COPII fusion
   H2O [cytoplasm] + GTP [cytoplasm] + YOL031C_M8_COP_coated [cytoplasm] -> H+ [cytoplasm] + phosphate [cytoplasm] + GDP [cytoplasm] + YOL031C_M8 [Golgi]

8651. YOL031C M8 GNG G4 mature GLER COPI formation Arf1p Gea1p Gea2p Rer1p Erd2p Cop1p Sec26p Sec27p Sec21p Ret2p Sec28p Ret3p
   2 H2O [cytoplasm] + 2 GTP [cytoplasm] + YOL031C_M8_GNG_G4_mature [Golgi] -> 2 H+ [cytoplasm] + 2 phosphate [cytoplasm] + 2 GDP [cytoplasm] + YOL031C_M8_GNG_G4_mature_COPI_G1 [cytoplasm]

8652. YOL031C M8 GNG G4 mature GLER COPI uncoating and fission Rer1p Ret2p Cop1p Sec27p Sec21p Bet1p
   YOL031C_M8_GNG_G4_mature_COPI_G1 [cytoplasm] -> YOL031C_mature [endoplasmic reticulum]

8653. YOR036W_Post_translation_PSTA_sec_BIP_NEFS_complex
   7 H2O [cytoplasm] + 7 ATP [cytoplasm] + YOR036W_translocate_3 [cytoplasm] -> 7 H+ [cytoplasm] + 7 phosphate [cytoplasm] + 7 ADP [cytoplasm] + YOR036W [endoplasmic reticulum]

8654. YOR036W_Survaliancecplx formation of misfoled protein_Yos9p_Hrd1p_Hrd3p
   8 Ubiquitin_for_Transfer [cytoplasm] + YOR036W_misf_G5 [endoplasmic reticulum] -> 8 Ubiquitin [cytoplasm] + YOR036W_misf_G6 [cytoplasm]

8655. YOR036W_COPII_common_ERGLA_Sec12p_Sar1p_Sec23p_Sec24p_Erv29p COPII formation
   YOR036W_COP_coated [endoplasmic reticulum] -> YOR036W_COP_coated [cytoplasm]

8656. YOR036W_COPII_common_ERGLA_Ypt1p_Uso1p_bug1p_Bet3p_Bet5p_Trs20p_Trs23p_Trs31p_Trs33p COPII fusion
   H2O [cytoplasm] + GTP [cytoplasm] + YOR036W_COP_coated [cytoplasm] -> H+ [cytoplasm] + phosphate [cytoplasm] + GDP [cytoplasm] + YOR036W [Golgi]

8657. YOR036W mature CPYI Gga1p Gga2p Arf1p Apl4p Apl2p Apm1p Aps1p Chc1p Clc1p Pep12p Vps45p Vps5p Swa2p
   4 H2O [cytoplasm] + 4 GTP [cytoplasm] + YOR036W_mature [Golgi] -> 4 H+ [cytoplasm] + 4 phosphate [cytoplasm] + 4 GDP [cytoplasm] + YOR036W_mature_CPY_G1 [vacuole]

8658. YOR036W mature CPYII Vps4p Vps27p Apl6p Aps3p Apm3p Apl5p Vam3p
   H2O [cytoplasm] + ATP [cytoplasm] + YOR036W_mature_CPY_G1 [vacuole] -> H+ [cytoplasm] + phosphate [cytoplasm] + ADP [cytoplasm] + YOR036W_folding [vacuole]

8659. YOR069W_Post_translation_PSTA_sec_BIP_NEFS_complex
   17 H2O [cytoplasm] + 17 ATP [cytoplasm] + YOR069W_translocate_3 [cytoplasm] -> 17 H+ [cytoplasm] + 17 phosphate [cytoplasm] + 17 ADP [cytoplasm] + YOR069W [endoplasmic reticulum]

8660. YOR069W_Survaliancecplx formation of misfoled protein_Yos9p_Hrd1p_Hrd3p
   8 Ubiquitin_for_Transfer [cytoplasm] + YOR069W_misf_G5 [endoplasmic reticulum] -> 8 Ubiquitin [cytoplasm] + YOR069W_misf_G6 [cytoplasm]

8661. YOR069W_COPII_common_ERGLA_Sec12p_Sar1p_Sec23p_Sec24p_Erv29p COPII formation
   YOR069W_COP_coated [endoplasmic reticulum] -> YOR069W_COP_coated [cytoplasm]

8662. YOR069W_COPII_common_ERGLA_Ypt1p_Uso1p_bug1p_Bet3p_Bet5p_Trs20p_Trs23p_Trs31p_Trs33p COPII fusion
   H2O [cytoplasm] + GTP [cytoplasm] + YOR069W_COP_coated [cytoplasm] -> H+ [cytoplasm] + phosphate [cytoplasm] + GDP [cytoplasm] + YOR069W [Golgi]